m9-EX_glc_e:7.44Context_Model (extrevaro/e-merlin): Tyrosine, Tryptophan, and Phenylalanine Metabolism
Organism: Pseudomonas putida KT2440
15 reactions and 20 genes.
The model file names no subsystems; reactions are grouped by the subsystem or pathway that their identifiers have in BiGG, VMH, KEGG or MetaCyc, so a group may be only a fragment of its pathway.

1. Indole-3-glycerol-phosphate synthase, EC 4.1.1.48
   1-(2-Carboxyphenylamino)-1-deoxy-D-ribulose 5-phosphate + H+ => C'-(3-Indolyl)-glycerol 3-phosphate + CO2 + H2O  (cytosol)
   Genes: PP_0422

2. Tryptophan synthase (indoleglycerol phosphate), EC 4.1.2.8, 4.2.1.20
   C'-(3-Indolyl)-glycerol 3-phosphate => Glyceraldehyde 3-phosphate + Indole  (cytosol)
   Genes: PP_0082 and PP_0083

3. Tryptophan synthase (indole), EC 4.2.1.122, 4.2.1.20
   Indole + L-Serine => H2O + L-Tryptophan  (cytosol)
   Genes: PP_0082 and PP_0083

4. Phenylalanine transaminase, EC 2.6.1.1, 2.6.1.5, 2.6.1.57
   2-Oxoglutarate + L-Phenylalanine <=> L-Glutamate + Phenylpyruvate  (cytosol)
   Genes: PP_1972 or PP_3590

5. Tyrosine transaminase, EC 2.6.1.1, 2.6.1.5, 2.6.1.57
   2-Oxoglutarate + L-Tyrosine <=> 3-(4-Hydroxyphenyl)pyruvate + L-Glutamate  (cytosol)
   Genes: PP_1972 or PP_3590

6. Shikimate dehydrogenase, EC 1.1.1.25, 1.1.1.282
   3-Dehydroshikimate + H+ + NADPH <=> NADP+ + Shikimate  (cytosol)
   Genes: PP_0074 or PP_2406 or PP_3002 or PP_3768

7. Shikimate kinase, EC 2.7.1.71
   ATP C10H12N5O13P3 + Shikimate => ADP C10H12N5O10P2 + H+ + Shikimate 5-phosphate  (cytosol)
   Genes: PP_5079

8. Chorismate synthase, EC 4.2.3.5
   5-O-(1-Carboxyvinyl)-3-phosphoshikimate => Chorismate + Phosphate  (cytosol)
   Genes: PP_1830

9. Anthranilate synthase, EC 4.1.3.27
   Chorismate + L-Glutamine => Anthranilate + L-Glutamate + H+ + Pyruvate  (cytosol)
   Genes: PP_0417 and PP_0420

10. Anthranilate phosphoribosyltransferase, EC 2.4.2.18
   Anthranilate + 5-Phospho-alpha-D-ribose 1-diphosphate => Diphosphate + N-(5-Phospho-D-ribosyl)anthranilate  (cytosol)
   Genes: PP_0421

11. Chorismate mutase, EC 5.4.99.5
   Chorismate => Prephenate  (cytosol)
   Genes: PP_1769

12. Prephenate dehydrogenase, EC 1.3.1.12
   NAD+ + Prephenate => 3-(4-Hydroxyphenyl)pyruvate + CO2 + NADH  (cytosol)
   Genes: PP_1770

13. Prephenate dehydratase, EC 4.2.1.51, 4.2.1.91
   H+ + Prephenate => CO2 + H2O + Phenylpyruvate  (cytosol)
   Genes: PP_1769

14. 3-deoxy-D-arabino-heptulosonate 7-phosphate synthetase, EC 2.5.1.54
   D-Erythrose 4-phosphate + H2O + Phosphoenolpyruvate => 2-Dehydro-3-deoxy-D-arabino-heptonate 7-phosphate + Phosphate  (cytosol)
   Genes: PP_1866 or PP_2324 or PP_3080

15. 3-dehydroquinate synthase, EC 4.2.3.4
   2-Dehydro-3-deoxy-D-arabino-heptonate 7-phosphate => 3-Dehydroquinate + Phosphate  (cytosol)
   Genes: PP_5078

Genes: PP_0421, PP_0417, PP_0420, PP_5078, PP_0422, PP_1972, PP_3590, PP_1770, PP_1769, PP_0074, PP_2406, PP_3002, PP_3768, PP_5079, PP_0082, PP_0083, PP_1830, PP_1866, PP_2324, PP_3080